# Biosynthesis of nucleotide sugars - Bacteroides intestinalis
KEGG pathway bis01250
Organism: Bacteroides intestinalis (Prokaryotes > Bacteria > Bacteroidota > Bacteroides)
The steps and any description are KEGG's general ones. This genome's genes are matched to them by orthology.
Class: Pathway map

GDP-D-Rha4N biosynthesis, Fru-6P => GDP-D-Rha4N (module M01006, complete in this genome):
1. D-Fructose 6-phosphate <=> D-Mannose 6-phosphate. D-Mannose 6-phosphate <=> D-Fructose 6-phosphate (R00772, EC 5.3.1.8). Catalysed by mannose-6-phosphate isomerase: DXK01_019270.
2. D-Mannose 6-phosphate <=> D-Mannose 1-phosphate (R01818, EC 5.4.2.8). Catalysed by phosphomannomutase: glmM (DXK01_000565).
3. D-Mannose 1-phosphate => GDP-mannose. GTP + D-Mannose 1-phosphate <=> Diphosphate + GDP-mannose (R00885, EC 2.7.7.13). Catalysed by mannose-1-phosphate guanylyltransferase: DXK01_007365.
4. GDP-mannose => GDP-4-dehydro-6-deoxy-D-mannose. GDP-mannose <=> GDP-4-dehydro-6-deoxy-D-mannose + H2O (R00888, EC 4.2.1.47). Catalysed by GDPmannose 4,6-dehydratase: gmd (DXK01_017120), gmd (DXK01_017895), gmd (DXK01_018650), gmd (DXK01_020635).
5. GDP-4-dehydro-6-deoxy-D-mannose => GDP-4-amino-4,6-dideoxy-alpha-D-mannose. GDP-4-amino-4,6-dideoxy-alpha-D-mannose + 2-Oxoglutarate <=> GDP-4-dehydro-6-deoxy-D-mannose + L-Glutamate (R10460, EC 2.6.1.102). Catalysed by perosamine synthetase: DXK01_010760.

CMP-KDO biosynthesis, ribulose-5P => CMP-KDO (module M00063, complete in this genome):
1. D-Ribulose 5-phosphate => D-Arabinose 5-phosphate. D-Arabinose 5-phosphate <=> D-Ribulose 5-phosphate (R01530, EC 5.3.1.13). Catalysed by arabinose-5-phosphate isomerase: DXK01_003980.
2. D-Arabinose 5-phosphate => 3-Deoxy-D-manno-octulosonate 8-phosphate. 3-Deoxy-D-manno-octulosonate 8-phosphate + Orthophosphate <=> Phosphoenolpyruvate + D-Arabinose 5-phosphate + H2O (R03254, EC 2.5.1.55). Catalysed by 2-dehydro-3-deoxyphosphooctonate aldolase (KDO 8-P synthase): DXK01_010895.
3. 3-Deoxy-D-manno-octulosonate 8-phosphate => 3-Deoxy-D-manno-octulosonate. 3-Deoxy-D-manno-octulosonate 8-phosphate + H2O <=> 3-Deoxy-D-manno-octulosonate + Orthophosphate (R03350, EC 3.1.3.45). Catalysed by 3-deoxy-D-manno-octulosonate 8-phosphate phosphatase (KDO 8-P phosphatase): DXK01_020940.
4. 3-Deoxy-D-manno-octulosonate => CMP-3-deoxy-D-manno-octulosonate. CTP + 3-Deoxy-D-manno-octulosonate <=> Diphosphate + CMP-3-deoxy-D-manno-octulosonate (R03351, EC 2.7.7.38). Catalysed by 3-deoxy-manno-octulosonate cytidylyltransferase (CMP-KDO synthetase): kdsB (DXK01_016750).

dTDP-L-Rha biosynthesis, Glc-1P => dTDP-L-Rha (module M00793, complete in this genome):
1. D-Glucose 1-phosphate => dTDP-glucose. dTTP + D-Glucose 1-phosphate <=> Diphosphate + dTDP-glucose (R02328, EC 2.7.7.24). Catalysed by glucose-1-phosphate thymidylyltransferase: rfbA (DXK01_021940).
2. dTDP-glucose => dTDP-4-oxo-6-deoxy-D-glucose. dTDP-glucose <=> dTDP-4-oxo-6-deoxy-D-glucose + H2O (R06513, EC 4.2.1.46). Catalysed by dTDP-glucose 4,6-dehydratase: rfbB (DXK01_021935).
3. dTDP-4-oxo-6-deoxy-D-glucose <=> dTDP-4-dehydro-beta-L-rhamnose (R06514, EC 5.1.3.13). Catalysed by dTDP-4-dehydrorhamnose 3,5-epimerase: rfbC (DXK01_016110).
4. dTDP-4-dehydro-beta-L-rhamnose => dTDP-L-rhamnose. dTDP-L-rhamnose + NADP+ <=> dTDP-4-dehydro-beta-L-rhamnose + NADPH + H+ (R02777, EC 1.1.1.133). Catalysed by dTDP-4-dehydrorhamnose reductase: DXK01_016855, rfbD (DXK01_021180).

CMP-KDN biosynthesis, Man-6P => CMP-KDN (module M00954, complete in this genome):
1. D-Mannose 6-phosphate => 3-Deoxy-D-glycero-D-galacto-non-2-ulopyranosonate 9-phosphate. Phosphoenolpyruvate + D-Mannose 6-phosphate + H2O <=> 3-Deoxy-D-glycero-D-galacto-non-2-ulopyranosonate 9-phosphate + Orthophosphate (R11439, EC 2.5.1.132). Catalysed by 3-deoxy-D-glycero-D-galacto-nononate 9-phosphate synthase: DXK01_006200.
2. 3-Deoxy-D-glycero-D-galacto-non-2-ulopyranosonate 9-phosphate => 3-Deoxy-D-glycero-D-galacto-non-2-ulopyranosonate. 3-Deoxy-D-glycero-D-galacto-non-2-ulopyranosonate 9-phosphate + H2O <=> 3-Deoxy-D-glycero-D-galacto-non-2-ulopyranosonate + Orthophosphate (R11440, EC 3.1.3.103). Catalysed by 3-deoxy-D-glycero-D-galacto-nononate 9-phosphatase: DXK01_006205.
3. 3-Deoxy-D-glycero-D-galacto-non-2-ulopyranosonate => CMP-3-deoxy-D-glycero-D-galacto-non-2-ulopyranosonate. CTP + 3-Deoxy-D-glycero-D-galacto-non-2-ulopyranosonate <=> Diphosphate + CMP-3-deoxy-D-glycero-D-galacto-non-2-ulopyranosonate (R11441, EC 2.7.7.92). Catalysed by 3-deoxy-D-glycero-D-galacto-nononate cytidylyltransferase: DXK01_006195.

UDP-GlcA/GalA biosynthesis, UDP-Glc => UDP-GlcA => UDP-GalA (module M00999, complete in this genome):
1. UDP-glucose => UDP-glucuronate. UDP-glucose + H2O + 2 NAD+ <=> UDP-glucuronate + 2 NADH + 2 H+ (R00286, EC 1.1.1.22). Catalysed by UDPglucose 6-dehydrogenase: DXK01_016105, DXK01_017960, DXK01_018760.
2. UDP-glucuronate <=> UDP-D-galacturonate (R01385, EC 5.1.3.6). Catalysed by UDP-glucuronate 4-epimerase: DXK01_018765.

GDP-L-Fuc biosynthesis, L-Fuc => GDP-L-Fuc (module M01001, complete in this genome):
1. L-Fucose => L-Fucose 1-phosphate. ATP + L-Fucose <=> ADP + L-Fucose 1-phosphate (R03161, EC 2.7.1.52). Catalysed by fucokinase / fucose-1-phosphate guanylyltransferase: fkp (DXK01_014525).
2. L-Fucose 1-phosphate => GDP-L-fucose. GTP + L-Fucose 1-phosphate <=> Diphosphate + GDP-L-fucose (R01951, EC 2.7.7.30). Catalysed by fucokinase / fucose-1-phosphate guanylyltransferase: fkp.

UDP-MurNAc biosynthesis, Fru-6P => UDP-MurNAc (module M00995, partly present):
1. D-Fructose 6-phosphate => D-Glucosamine 6-phosphate. L-Glutamine + D-Fructose 6-phosphate <=> L-Glutamate + D-Glucosamine 6-phosphate (R00768, EC 2.6.1.16). Catalysed by glutamine---fructose-6-phosphate transaminase (isomerizing): glmS (DXK01_015445), DXK01_018960.
2. D-Glucosamine 6-phosphate => alpha-D-Glucosamine 1-phosphate. Reaction R02060. No gene is listed for this step.
3. alpha-D-Glucosamine 1-phosphate => N-Acetyl-alpha-D-glucosamine 1-phosphate. Reaction R05332. No gene is listed for this step.
4. N-Acetyl-alpha-D-glucosamine 1-phosphate => UDP-N-acetyl-alpha-D-glucosamine. Reaction R00416. No gene is listed for this step.
5. UDP-N-acetyl-alpha-D-glucosamine => UDP-N-acetyl-3-(1-carboxyvinyl)-D-glucosamine. Phosphoenolpyruvate + UDP-N-acetyl-alpha-D-glucosamine <=> UDP-N-acetyl-3-(1-carboxyvinyl)-D-glucosamine + Orthophosphate (R00660, EC 2.5.1.7). Catalysed by UDP-N-acetylglucosamine 1-carboxyvinyltransferase: murA (DXK01_021790).
6. UDP-N-acetyl-3-(1-carboxyvinyl)-D-glucosamine => UDP-N-acetylmuramate. UDP-N-acetylmuramate + NAD+ <=> UDP-N-acetyl-3-(1-carboxyvinyl)-D-glucosamine + NADH + H+ (R03191, EC 1.3.1.98). Catalysed by UDP-N-acetylmuramate dehydrogenase: murB (DXK01_014310). Alternatively: UDP-N-acetylmuramate + NADP+ <=> UDP-N-acetyl-3-(1-carboxyvinyl)-D-glucosamine + NADPH + H+ (R03192, EC 1.3.1.98). Catalysed by UDP-N-acetylmuramate dehydrogenase: murB.

UDP-Glc biosynthesis, Glc => UDP-Glc (module M00549, partly present):
1. alpha-D-Glucose => alpha-D-Glucose 6-phosphate. ATP + alpha-D-Glucose <=> ADP + alpha-D-Glucose 6-phosphate (R01786, EC 2.7.1.2). Catalysed by glucokinase: DXK01_000635, DXK01_002035, DXK01_009870, DXK01_018955.
2. alpha-D-Glucose 6-phosphate => D-Glucose 1-phosphate. D-Glucose 1-phosphate <=> alpha-D-Glucose 6-phosphate (R00959, EC 5.4.2.2). Catalysed by phosphoglucomutase: DXK01_014640.
3. D-Glucose 1-phosphate => UDP-glucose. Reaction R00289. No gene is listed for this step.

Further reactions:
* N-Acetylmuramic acid alpha-1-phosphate => UDP-N-acetylmuramate. N-Acetylmuramic acid alpha-1-phosphate + UTP <=> UDP-N-acetylmuramate + Diphosphate (R11025, EC 2.7.7.99). Catalysed by N-acetyl-alpha-D-muramate 1-phosphate uridylyltransferase: DXK01_017270.
* UDP-glucuronate => UDP-D-xylose. UDP-glucuronate <=> UDP-D-xylose + CO2 (R01384, EC 4.1.1.35). Catalysed by UDP-glucuronate decarboxylase: DXK01_017515.
* N,N'-Diacetyllegionaminate => CMP-N,N'-diacetyllegionaminate. CTP + N,N'-Diacetyllegionaminate <=> CMP-N,N'-diacetyllegionaminate + Diphosphate (R10182, EC 2.7.7.82). Catalysed by CMP-N,N'-diacetyllegionaminic acid synthase: DXK01_010795.
* alpha-D-Galactose => alpha-D-Galactose 1-phosphate. ATP + alpha-D-Galactose <=> ADP + alpha-D-Galactose 1-phosphate (R01092, EC 2.7.1.6). Catalysed by galactokinase: galK (DXK01_019285).
* GDP-4-dehydro-6-deoxy-D-mannose => GDP-L-fucose. GDP-L-fucose + NADP+ <=> GDP-4-dehydro-6-deoxy-D-mannose + NADPH + H+ (R05692, EC 1.1.1.271). Catalysed by GDP-L-fucose synthase: DXK01_018655.
* UDP-N-acetyl-alpha-D-glucosamine <=> UDP-N-acetyl-D-mannosamine (R00420, EC 5.1.3.14). Catalysed by UDP-N-acetylglucosamine 2-epimerase (non-hydrolysing): DXK01_018370.
* UDP-glucose <=> UDP-alpha-D-galactose (R00291, EC 5.1.3.2). Catalysed by UDP-glucose 4-epimerase: galE (DXK01_018060).
* alpha-D-Glucose 6-phosphate <=> D-Fructose 6-phosphate (R13199, EC 5.3.1.9). Catalysed by glucose-6-phosphate isomerase: DXK01_000045.
* D-Fructose => D-Fructose 6-phosphate. ATP + D-Fructose <=> ADP + D-Fructose 6-phosphate (R00760, EC 2.7.1.4). Catalysed by fructokinase: DXK01_003985, DXK01_021310.

Modules complete in this genome:
* CMP-KDO biosynthesis, ribulose-5P => CMP-KDO (M00063)
* dTDP-L-Rha biosynthesis, Glc-1P => dTDP-L-Rha (M00793)
* CMP-KDN biosynthesis, Man-6P => CMP-KDN (M00954)
* GDP-L-Fuc biosynthesis, GDP-Man => GDP-L-Fuc (M01016)
* UDP-GlcA/GalA biosynthesis, UDP-Glc => UDP-GlcA => UDP-GalA (M00999)
* GDP-D-Rha4N biosynthesis, Fru-6P => GDP-D-Rha4N (M01006)
* GDP-L-Fuc biosynthesis, L-Fuc => GDP-L-Fuc (M01001)
* GDP-Man biosynthesis, Fru-6P => GDP-Man (M01000)
